One subsystem of AGORA2 Streptococcus mutans SF1, a genome-scale metabolic model of Streptococcus mutans SF1, version 2.01: 6 reactions and 11 genes.

1. Ferroxidase, EC 1.16.3.1
   4 Fe2+ + 4 H+ + O2 -> 4 Fe3+ + 2 H2O  (cytosol)
   Genes: SMU80_RS06160

2. GTP diphosphokinase, EC 2.7.6.5
   ATP + GTP -> AMP + Guanosine 3-diphosphate 5-triphosphate + H+  (cytosol)
   Genes: SMU80_RS07010 or (yjbM [WP_002262292.1] or SMU80_RS02415 or WP_002265054.1 or WP_002262356.1 or SMU80_RS08115)

3. 5-Nucleotidase (dTMP), EC 3.1.3.35, 3.1.3.5, 3.1.3.89
   H2O + NMN -> phosphate + N-Ribosylnicotinamide  (cytosol)
   Genes: SMU80_RS09770

4. Riboflavin Kinase, EC 2.7.1.26
   ATP + Riboflavin -> ADP + FMN + H+  (cytosol)
   Genes: 857121.3.233_19_17.peg

5. FMN Adenylyltransferase, EC 2.7.7.2
   ATP + FMN + H+ -> FAD + Diphosphate  (cytosol)
   Genes: 857121.3.233_19_17.peg

6. FMN reductase, EC 1.5.1.29
   FMN + H+ + NADH -> Reduced FMN + NAD+  (cytosol)
   Genes: I6L88_RS03975 [WP_002262251.1] or I6L88_RS03970 [WP_002264275.1]

Genes: SMU80_RS06160, 857121.3.233_19_17.peg, I6L88_RS03975, I6L88_RS03970, SMU80_RS07010, yjbM, SMU80_RS02415, WP_002265054.1, WP_002262356.1, SMU80_RS08115, SMU80_RS09770

Subsystem: Vitamin B2 metabolism